One subsystem of IAI1 (AuReMe/MeneVal), a genome-scale metabolic model of an organism or community that the file does not name: 3 reactions and 3 genes.

- arsenate + glutathione + a glutaredoxin dithiol + 2 H+ -> arsenous acid + a [glutaredoxin]-glutathione disulfide + H2O in the cytosol. arsenate reductase, encoded by (ECIAI1_3650) or (ECIAI1_2547) or (ECIAI1_3783).
- arsenous acid + 3 glutathione -> arsenic triglutathione + 3 H2O in the cytosol. RXN-21019, no gene assigned.
- arsenous acid <-> arsenite + H+ in the cytosol. RXN-22315, no gene assigned.

Genes: ECIAI1_3650, ECIAI1_2547, ECIAI1_3783

Subsystem: arsenic detoxification (yeast)